output_orthofinder_from_IAI1 (PaulineGHG/aucomana): chitin degradation to ethanol
Organism: an organism or community that the file does not name
3 reactions and 4 genes.

- coenzyme A + ATP + acetate -> acetyl-CoA + diphosphate + AMP in the cytosol. acetyl-CoA synthetase, encoded by EC042_4440.
- glyoxylate + acetyl-CoA + H2O -> H+ + (S)-malate + coenzyme A in the cytosol. malate synthase G, encoded by (EC042_3258) or (EC042_4376).
- (S)-malate + NAD+ -> pyruvate + CO2 + NADH in the cytosol. malate dehydrogenase, (decarboxylating, NAD-requiring) (malic enzyme), encoded by EC042_1612.

Genes: EC042_1612, EC042_4440, EC042_3258, EC042_4376